One subsystem of SRR9220178.asm1 (Gibbons-Lab/2021_microbiome_course_data), a genome-scale metabolic model of an organism or community that the file does not name: 4 reactions and 2 genes.
The model file names no subsystems; reactions are grouped by the subsystem or pathway that their identifiers have in BiGG, VMH, KEGG or MetaCyc, so a group may be only a fragment of its pathway.

1. Dihydrofolate reductase (NAD+), EC 1.5.1.3
   7,8-Dihydrofolate + H+ + NADH → NAD+ + 5,6,7,8-Tetrahydrofolate  (cytosol)
   Genes: k141_19_105

2. Glycine cleavage complex, EC 2.1.2.10
   S Aminomethyldihydrolipoylprotein CH6NS2X + 5,6,7,8-Tetrahydrofolate → Dihydrolipolprotein H2S2X + 5,10-Methylenetetrahydrofolate + Ammonium  (cytosol)

3. MRF
   Reduced ferredoxin + 3 H+ + 5,10-Methylenetetrahydrofolate → 5-Methyltetrahydrofolate + Oxidized ferredoxin  (cytosol)

4. FGFT_1
   N1-(5-Phospho-D-ribosyl)glycinamide + H2O + 5,10-Methenyltetrahydrofolate → N2-Formyl-N1-(5-phospho-D-ribosyl)glycinamide + 2 H+ + 5,6,7,8-Tetrahydrofolate  (cytosol)
   Genes: k141_59_40

Subsystem: One carbon pool by folate